Pathway: Sulfur cycle - Baekduia soli
KEGG pathway bsol01320
Organism: Baekduia soli (Prokaryotes > Bacteria > Actinomycetota > Baekduia)
Projected from a reference pathway through KEGG orthologs, so not all of it need apply to this organism.
Class: Pathway map

[Assimilatory sulfate reduction, sulfate => H2S (module M00176, partly present)]
(1) Sulfate => Adenylyl sulfate. ATP + Sulfate <=> Diphosphate + Adenylyl sulfate (R00529, EC 2.7.7.4). Catalysed by sulfate adenylyltransferase subunit 1: FSW04_01055; sulfate adenylyltransferase subunit 2: cysD (FSW04_01050).
(2) Adenylyl sulfate => 3'-Phosphoadenylyl sulfate. Reaction R00509. No gene is listed for this step.
(3) 3'-Phosphoadenylyl sulfate => Sulfite. Thioredoxin + 3'-Phosphoadenylyl sulfate <=> Thioredoxin disulfide + Sulfite + Adenosine 3',5'-bisphosphate (R02021, EC 1.8.4.8). Catalysed by phosphoadenosine phosphosulfate reductase: FSW04_01040.
(4) Sulfite => Hydrogen sulfide. Hydrogen sulfide + 6 Oxidized ferredoxin + 3 H2O <=> Sulfite + 6 Reduced ferredoxin + 6 H+ (R00859, EC 1.8.7.1). Catalysed by sulfite reductase (ferredoxin): FSW04_01035.

[Further reactions]
* Hydrogen sulfide => L-Cysteine. O-Acetyl-L-serine + Hydrogen sulfide <=> L-Cysteine + Acetate (R00897, EC 2.5.1.47). Catalysed by cysteine synthase: cysK (FSW04_15550), FSW04_24525.

[Modules complete in this genome]
* Cysteine biosynthesis, serine => cysteine (M00021)
